AGORA2 Staphylococcus capitis CR0101: Glycerophospholipid metabolism (part 1 of 2)
Organism: Staphylococcus capitis CR0101
161 reactions and 25 genes.

1. 14-methyl-hexa-decanoyl-ACP[acyl-carrier-protein] transferase, EC 2.3.1.180
   14-methyl-hexa-decanoyl-ACP + CoA <=> acyl carrier protein + fa12coa,Anteiso-C17:0 CoA Anteisoheptadecanoyl-CoA  (cytosol)
   Genes: g.209242.CDS.220

2. 2-methylbutanoyl-CoA[acyl-carrier-protein] transferase, EC 2.3.1.180
   2-methylbutanoyl-CoA(4-) + acyl carrier protein <=> 2-methylbutanoyl-ACP,2-methylbutyryl-ACP + CoA  (cytosol)
   Genes: g.209242.CDS.220

3. 12-methyl-tetra-decanoyl-ACP[acyl-carrier-protein] transferase, EC 2.3.1.180
   12-methyl-tetra-decanoyl-ACP + CoA <=> acyl carrier protein + fa4coa,Anteiso-C15:0 CoA Anteisopentadecanoyl-CoA  (cytosol)
   Genes: g.209242.CDS.220

4. 2-methylpropionyl-CoA[acyl-carrier-protein] transferase, EC 2.3.1.180
   acyl carrier protein + isobutyryl-CoA(4-) <=> 2-methylpropionyl-ACP,isobutyryl-ACP + CoA  (cytosol)
   Genes: g.209242.CDS.220

5. 14-methyl-pentadecanoyl-ACP[acyl-carrier-protein] transferase, EC 2.3.1.180
   14-methyl-pentadecanoyl-ACP + CoA <=> acyl carrier protein + fa6coa,Iso-C16:0 CoA Isohexadecanoyl-CoA  (cytosol)
   Genes: g.209242.CDS.220

6. 15-methyl-hexa-decanoyl-ACP[acyl-carrier-protein] transferase, EC 2.3.1.180
   15-methyl-hexa-decanoyl-ACP + CoA <=> acyl carrier protein + fa11coa, Iso-C17:0 CoA Isoheptadecanoyl-CoA  (cytosol)
   Genes: g.209242.CDS.220

7. 13-methyl-tetra-decanoyl-ACP[acyl-carrier-protein] transferase, EC 2.3.1.180
   13-methyl-tetra-decanoyl-ACP + CoA <=> acyl carrier protein + fa3coa,Iso-C15:0 CoA Isopentadecanoyl-CoA  (cytosol)
   Genes: g.209242.CDS.220

8. 12-methyl-tridecanoyl-ACP[acyl-carrier-protein] transferase, EC 2.3.1.180
   12-methyl-tridecanoyl-ACP + CoA <=> acyl carrier protein + fa1coa,Iso-C14:0 CoA Isotetradecanoyl-CoA  (cytosol)
   Genes: g.209242.CDS.220

9. 3-methylbutanoyl-CoA[acyl-carrier-protein] transferase, EC 2.3.1.180
   acyl carrier protein + Isovaleryl-CoA <=> 3-methylbutanoyl-ACP,isovaleryl-ACP + CoA  (cytosol)
   Genes: g.209242.CDS.220

10. hexadecanoyl-ACP[acyl-carrier-protein] transferase, EC 2.3.1.180
   CoA + Palmitoyl-ACP (n-C16:0ACP) <=> acyl carrier protein + Palmitoyl-CoA (n-C16:0CoA)  (cytosol)
   Genes: g.209242.CDS.220

11. stearyl-ACP[acyl-carrier-protein] transferase, EC 2.3.1.180
   CoA + Octadecanoyl-ACP (n-C18:0ACP) <=> acyl carrier protein + Stearoyl-CoA (n-C18:0CoA)  (cytosol)
   Genes: g.209242.CDS.220

12. tetradecanoyl-ACP[acyl-carrier-protein] transferase, EC 2.3.1.180
   CoA + Myristoyl-ACP (n-C14:0ACP) <=> acyl carrier protein + Tetradecanoyl-CoA (n-C14:0CoA)  (cytosol)
   Genes: g.209242.CDS.220

13. myristoyl-1-acylglycerol-3-phosphate O-acyltransferase, EC 2.3.1.51
   1-tetradecanoyl-sn-glycerol 3-phosphate + Tetradecanoyl-CoA (n-C14:0CoA) => CoA + 1,2-ditetradecanoyl-sn-glycerol 3-phosphate  (cytosol)
   Genes: g.209242.CDS.584

14. CDP-diacylglycerol synthetase (n-C14:0), EC 2.7.7.41
   CTP + H+ + 1,2-ditetradecanoyl-sn-glycerol 3-phosphate => CDP-1,2-ditetradecanoylglycerol + Diphosphate  (cytosol)
   Genes: g.209242.CDS.585

15. Phosphatidylglycerol synthase (n-C14:0), EC 2.7.8.5
   CDP-1,2-ditetradecanoylglycerol + Glycerol 3-phosphate => CMP + H+ + Phosphatidylglycerophosphate (ditetradecanoyl, n-C14:0)  (cytosol)
   Genes: g.209242.CDS.769

16. stearoyl-1-acylglycerol-3-phosphate O-acyltransferase, EC 2.3.1.51
   1-octadecanoyl-sn-glycerol 3-phosphate + Stearoyl-CoA (n-C18:0CoA) => CoA + 1,2-dioctadecanoyl-sn-glycerol 3-phosphate  (cytosol)
   Genes: g.209242.CDS.584

17. CDP-diacylglycerol synthetase (n-C18:0), EC 2.7.7.41
   CTP + H+ + 1,2-dioctadecanoyl-sn-glycerol 3-phosphate => CDP-1,2-dioctadecanoylglycerol + Diphosphate  (cytosol)
   Genes: g.209242.CDS.585

18. Phosphatidylglycerol synthase (n-C18:0), EC 2.7.8.5
   CDP-1,2-dioctadecanoylglycerol + Glycerol 3-phosphate => CMP + H+ + Phosphatidylglycerophosphate (dioctadecanoyl, n-C18:0)  (cytosol)
   Genes: g.209242.CDS.769

19. phosphatidylglycerol phosphate phosphatase (n-C18:0), EC 3.1.3.27
   H2O + Phosphatidylglycerophosphate (dioctadecanoyl, n-C18:0) => Phosphatidylglycerol (dioctadecanoyl, n-C18:0) + phosphate  (cytosol)

20. stearoyl-cardiolipin synthase, EC 2.7.8.-
   2 Phosphatidylglycerol (dioctadecanoyl, n-C18:0) <=> cardiolipin (tetraoctadecanoyl, n-C18:0) + Glycerol  (cytosol)
   Genes: g.209242.CDS.2290 or g.209242.CDS.25

21. myristoyl-cardiolipin synthase, EC 2.7.8.-
   2 Phosphatidylglycerol (ditetradecanoyl, n-C14:0) <=> cardiolipin (tetratetradecanoyl, n-C14:0) + Glycerol  (cytosol)
   Genes: g.209242.CDS.25 or g.209242.CDS.2290

22. palmitoyl-cardiolipin synthase, EC 2.7.8.-
   2 Phosphatidylglycerol (dihexadecanoyl, n-C16:0) <=> cardiolipin (tetrahexadecanoyl, n-C16:0) + Glycerol  (cytosol)
   Genes: g.209242.CDS.2290 or g.209242.CDS.25

23. anteisopentadecanoyl-cardiolipin synthase, EC 2.7.8.-
   2 Phosphatidylglycerol (12-methyl-tetradecanoyl, anteiso-C15) <=> cardiolipin (12-methyl-tetradecanoyl, anteiso-C15) + Glycerol  (cytosol)
   Genes: g.209242.CDS.25 or g.209242.CDS.2290

24. anteisoheptadecanoyl-cardiolipin synthase, EC 2.7.8.-
   2 Phosphatidylglycerol (14-methyl-hexadecanoyl, anteiso-C17) <=> cardiolipin (14-methyl-hexadecanoyl, anteiso-C17) + Glycerol  (cytosol)
   Genes: g.209242.CDS.25 or g.209242.CDS.2290

25. isotetradecanoyl-cardiolipin synthase, EC 2.7.8.-
   2 Phosphatidylglycerol (12-methyltridecanoyl, iso-C14) <=> cardiolipin (12-methyl-tridecanoyl, iso-C14) + Glycerol  (cytosol)
   Genes: g.209242.CDS.25 or g.209242.CDS.2290

26. isopentadecanoyl-cardiolipin synthase, EC 2.7.8.-
   2 Phosphatidylglycerol (13-methyltetradecanoyl, iso-C15) <=> cardiolipin (13-methyl-tetradecanoyl, iso-C15) + Glycerol  (cytosol)
   Genes: g.209242.CDS.2290 or g.209242.CDS.25

27. isohexadecanoyl-cardiolipin synthase, EC 2.7.8.-
   2 Phosphatidylglycerol (14-methylpentadecanoyl, iso-C16) <=> cardiolipin (14-methyl-pentadecanoyl, iso-C16) + Glycerol  (cytosol)
   Genes: g.209242.CDS.2290 or g.209242.CDS.25

28. isoheptadecanoyl-cardiolipin synthase, EC 2.7.8.-
   2 Phosphatidylglycerol (15-methyl-hexadecanoyl, iso-C17) <=> cardiolipin (15-methyl-hexadecanoyl, iso-C17) + Glycerol  (cytosol)
   Genes: g.209242.CDS.2290 or g.209242.CDS.25

29. Glycerol Kinase, EC 2.7.1.30
   ATP + Glycerol => ADP + Glycerol 3-phosphate + H+  (cytosol)
   Genes: g.209242.CDS.546

30. glycerol-3-phosphate acyltransferase (C12:0), EC 2.3.1.15
   Dodecanoyl-ACP (n-C12:0ACP) + Glycerol 3-phosphate => 1-acyl-sn-glycerol 3-phosphate(2-) + acyl carrier protein  (cytosol)
   Genes: g.209242.CDS.51 and g.209242.CDS.811

31. 1-tetradecanoyl-sn-glycerol 3-phosphate O-acyltransferase (n-C12:0), EC 2.3.1.51
   1-acyl-sn-glycerol 3-phosphate(2-) + Dodecanoyl-ACP (n-C12:0ACP) => acyl carrier protein + 1,2-didodecanoyl-sn-glycerol 3-phosphate  (cytosol)
   Genes: g.209242.CDS.584

32. CDP-diacylglycerol synthetase (n-C12:0), EC 2.7.7.41
   CTP + H+ + 1,2-didodecanoyl-sn-glycerol 3-phosphate => CDP-1,2-didodecanoylglycerol + Diphosphate  (cytosol)
   Genes: g.209242.CDS.585

33. Phosphatidylglycerol synthase (n-C12:0), EC 2.7.8.5
   CDP-1,2-didodecanoylglycerol + Glycerol 3-phosphate => CMP + H+ + Phosphatidylglycerophosphate (didodecanoyl, n-C12:0)  (cytosol)
   Genes: g.209242.CDS.769

34. Lysophospholipase L1 (2-acylglycerophosphotidate, n-C12:0), EC 3.1.1.5
   1-acyl-sn-glycerol 3-phosphate(2-) + H2O => laurate + Glycerol 3-phosphate + H+  (cytosol)
   Genes: g.209242.CDS.192 or g.209242.CDS.195

35. glycerol-3-phosphate acyltransferase (C14:0), EC 2.3.1.15
   Glycerol 3-phosphate + Myristoyl-ACP (n-C14:0ACP) => 1-tetradecanoyl-sn-glycerol 3-phosphate + acyl carrier protein  (cytosol)
   Genes: g.209242.CDS.51 and g.209242.CDS.811

36. 1-tetradecanoyl-sn-glycerol 3-phosphate O-acyltransferase (n-C14:0), EC 2.3.1.51
   1-tetradecanoyl-sn-glycerol 3-phosphate + Myristoyl-ACP (n-C14:0ACP) => acyl carrier protein + 1,2-ditetradecanoyl-sn-glycerol 3-phosphate  (cytosol)
   Genes: g.209242.CDS.584

37. Lysophospholipase L1 (2-acylglycerophosphotidate, n-C14:0), EC 3.1.1.5
   1-tetradecanoyl-sn-glycerol 3-phosphate + H2O => Glycerol 3-phosphate + H+ + tetradecanoate (n-C14:0)  (cytosol)
   Genes: g.209242.CDS.195 or g.209242.CDS.192

38. glycerol-3-phosphate acyltransferase (C14:1), EC 2.3.1.15
   Glycerol 3-phosphate + cis-tetradec-7-enoyl-[acyl-carrier protein] (n-C14:1) => 1-tetradec-7-enoyl-sn-glycerol 3-phosphate + acyl carrier protein  (cytosol)
   Genes: g.209242.CDS.811 and g.209242.CDS.51

39. 1-tetradec-7-enoyl-sn-glycerol 3-phosphate O-acyltransferase (n-C14:1), EC 2.3.1.51
   1-tetradec-7-enoyl-sn-glycerol 3-phosphate + cis-tetradec-7-enoyl-[acyl-carrier protein] (n-C14:1) => acyl carrier protein + 1,2-ditetradec-7-enoyl-sn-glycerol 3-phosphate  (cytosol)
   Genes: g.209242.CDS.584

40. CDP-diacylglycerol synthetase (n-C14:1), EC 2.7.7.41
   CTP + H+ + 1,2-ditetradec-7-enoyl-sn-glycerol 3-phosphate => CDP-1,2-ditetradec-7-enoylglycerol + Diphosphate  (cytosol)
   Genes: g.209242.CDS.585

41. Phosphatidylglycerol synthase (n-C14:1), EC 2.7.8.5
   CDP-1,2-ditetradec-7-enoylglycerol + Glycerol 3-phosphate => CMP + H+ + Phosphatidylglycerophosphate (ditetradec-7-enoyl, n-C14:1)  (cytosol)
   Genes: g.209242.CDS.769

42. Lysophospholipase L1 (2-acylglycerophosphotidate, n-C14:1), EC 3.1.1.5
   1-tetradec-7-enoyl-sn-glycerol 3-phosphate + H2O => Glycerol 3-phosphate + H+ + tetradecenoate (n-C14:1)  (cytosol)
   Genes: g.209242.CDS.192 or g.209242.CDS.195

43. glycerol-3-phosphate acyltransferase (C16:0), EC 2.3.1.15
   Glycerol 3-phosphate + Palmitoyl-ACP (n-C16:0ACP) => 1-hexadecanoyl-sn-glycerol 3-phosphate + acyl carrier protein  (cytosol)
   Genes: g.209242.CDS.51 and g.209242.CDS.811

44. palmitoyl-1-acylglycerol-3-phosphate O-acyltransferase, EC 2.3.1.51
   1-hexadecanoyl-sn-glycerol 3-phosphate + Palmitoyl-CoA (n-C16:0CoA) => CoA + 1,2-dihexadecanoyl-sn-glycerol 3-phosphate  (cytosol)
   Genes: g.209242.CDS.584

45. CDP-diacylglycerol synthetase (n-C16:0), EC 2.7.7.41
   CTP + H+ + 1,2-dihexadecanoyl-sn-glycerol 3-phosphate => CDP-1,2-dihexadecanoylglycerol + Diphosphate  (cytosol)
   Genes: g.209242.CDS.585

46. Phosphatidylglycerol synthase (n-C16:0), EC 2.7.8.5
   CDP-1,2-dihexadecanoylglycerol + Glycerol 3-phosphate => CMP + H+ + Phosphatidylglycerophosphate (dihexadecanoyl, n-C16:0)  (cytosol)
   Genes: g.209242.CDS.769

47. 1-hexadecanoyl-sn-glycerol 3-phosphate O-acyltransferase (n-C16:0), EC 2.3.1.51
   1-hexadecanoyl-sn-glycerol 3-phosphate + Palmitoyl-ACP (n-C16:0ACP) => acyl carrier protein + 1,2-dihexadecanoyl-sn-glycerol 3-phosphate  (cytosol)
   Genes: g.209242.CDS.584

48. Lysophospholipase L1 (2-acylglycerophosphotidate, n-C16:0), EC 3.1.1.5
   1-hexadecanoyl-sn-glycerol 3-phosphate + H2O => Glycerol 3-phosphate + H+ + Hexadecanoate (n-C16:0)  (cytosol)
   Genes: g.209242.CDS.195 or g.209242.CDS.192

49. glycerol-3-phosphate acyltransferase (C16:1), EC 2.3.1.15
   Glycerol 3-phosphate + cis-hexadec-9-enoyl-[acyl-carrier protein] (n-C16:1) => 1-hexadec-9-enoyl-sn-glycerol 3-phosphate + acyl carrier protein  (cytosol)
   Genes: g.209242.CDS.51 and g.209242.CDS.811

50. 1-hexadec-7-enoyl-sn-glycerol 3-phosphate O-acyltransferase (n-C16:1), EC 2.3.1.51
   1-hexadec-9-enoyl-sn-glycerol 3-phosphate + cis-hexadec-9-enoyl-[acyl-carrier protein] (n-C16:1) => acyl carrier protein + 1,2-dihexadec-9-enoyl-sn-glycerol 3-phosphate  (cytosol)
   Genes: g.209242.CDS.584

51. CDP-diacylglycerol synthetase (n-C16:1), EC 2.7.7.41
   CTP + H+ + 1,2-dihexadec-9-enoyl-sn-glycerol 3-phosphate => CDP-1,2-dihexadec-9-enoylglycerol + Diphosphate  (cytosol)
   Genes: g.209242.CDS.585

52. Phosphatidylglycerol synthase (n-C16:1), EC 2.7.8.5
   CDP-1,2-dihexadec-9-enoylglycerol + Glycerol 3-phosphate => CMP + H+ + Phosphatidylglycerophosphate (dihexadec-9-enoyl, n-C16:1)  (cytosol)
   Genes: g.209242.CDS.769

53. Lysophospholipase L1 (2-acylglycerophosphotidate, n-C16:1), EC 3.1.1.5
   1-hexadec-9-enoyl-sn-glycerol 3-phosphate + H2O => Glycerol 3-phosphate + H+ + Hexadecenoate (n-C16:1)  (cytosol)
   Genes: g.209242.CDS.195 or g.209242.CDS.192

54. glycerol-3-phosphate acyltransferase (C18:0), EC 2.3.1.15
   Glycerol 3-phosphate + Octadecanoyl-ACP (n-C18:0ACP) => 1-octadecanoyl-sn-glycerol 3-phosphate + acyl carrier protein  (cytosol)
   Genes: g.209242.CDS.811 and g.209242.CDS.51

55. 1-octadecanoyl-sn-glycerol 3-phosphate O-acyltransferase (n-C18:0), EC 2.3.1.51
   1-octadecanoyl-sn-glycerol 3-phosphate + Octadecanoyl-ACP (n-C18:0ACP) => acyl carrier protein + 1,2-dioctadecanoyl-sn-glycerol 3-phosphate  (cytosol)
   Genes: g.209242.CDS.584

56. Lysophospholipase L1 (2-acylglycerophosphotidate, n-C18:0), EC 3.1.1.5
   1-octadecanoyl-sn-glycerol 3-phosphate + H2O => Glycerol 3-phosphate + H+ + octadecanoate (n-C18:0)  (cytosol)
   Genes: g.209242.CDS.195 or g.209242.CDS.192

57. glycerol-3-phosphate acyltransferase (C18:1), EC 2.3.1.15
   Glycerol 3-phosphate + cis-octadec-11-enoyl-[acyl-carrier protein] (n-C18:1) => 1-octadec-11-enoyl-sn-glycerol 3-phosphate + acyl carrier protein  (cytosol)
   Genes: g.209242.CDS.51 and g.209242.CDS.811

58. 1-octadec-7-enoyl-sn-glycerol 3-phosphate O-acyltransferase (n-C18:1), EC 2.3.1.51
   1-octadec-11-enoyl-sn-glycerol 3-phosphate + cis-octadec-11-enoyl-[acyl-carrier protein] (n-C18:1) => acyl carrier protein + 1,2-dioctadec-11-enoyl-sn-glycerol 3-phosphate  (cytosol)
   Genes: g.209242.CDS.584

59. CDP-diacylglycerol synthetase (n-C18:1), EC 2.7.7.41
   CTP + H+ + 1,2-dioctadec-11-enoyl-sn-glycerol 3-phosphate => CDP-1,2-dioctadec-11-enoylglycerol + Diphosphate  (cytosol)
   Genes: g.209242.CDS.585

60. Phosphatidylglycerol synthase (n-C18:1), EC 2.7.8.5
   CDP-1,2-dioctadec-11-enoylglycerol + Glycerol 3-phosphate => CMP + H+ + Phosphatidylglycerophosphate (dioctadec-11-enoyl, n-C18:1)  (cytosol)
   Genes: g.209242.CDS.769

61. Lysophospholipase L1 (2-acylglycerophosphotidate, n-C18:1), EC 3.1.1.5
   1-octadec-11-enoyl-sn-glycerol 3-phosphate + H2O => Glycerol 3-phosphate + H+ + octadecenoate (n-C18:1)  (cytosol)
   Genes: g.209242.CDS.192 or g.209242.CDS.195

62. anteisopentadecanoyl-glycerol-3-phosphate O-acyltransferase, EC 2.3.1.15
   fa4coa,Anteiso-C15:0 CoA Anteisopentadecanoyl-CoA + Glycerol 3-phosphate + H+ => 1-anteisopentadecanoyl-sn-glycerol 3-phosphate (12-methyl-tetradecanoyl, anteiso-C15) + CoA  (cytosol)
   Genes: g.209242.CDS.811 and g.209242.CDS.51

63. anteisopentadecanoyl-1-acylglycerol-3-phosphate O-acyltransferase, EC 2.3.1.51
   1-anteisopentadecanoyl-sn-glycerol 3-phosphate (12-methyl-tetradecanoyl, anteiso-C15) + fa4coa,Anteiso-C15:0 CoA Anteisopentadecanoyl-CoA => CoA + H+ + 1,2-dianteisopentadecanoyl-sn-glycerol 3-phosphate (12-methyl-tetradecanoyl, anteiso-C15)  (cytosol)
   Genes: g.209242.CDS.584

64. anteisopentadecanoyl-phosphatidate cytidylyltransferase, EC 2.7.7.41
   CTP + H+ + 1,2-dianteisopentadecanoyl-sn-glycerol 3-phosphate (12-methyl-tetradecanoyl, anteiso-C15) => CDP-1,2-dianteisopentadecanoylglycerol (12-methyl-tetradecanoyl, anteiso-C15) + Diphosphate  (cytosol)
   Genes: g.209242.CDS.585

65. anteisopentadecanoyl-CDPdiacylglycerolsn-glycerol-3-phosphate 3-phosphatidyltransferase, EC 2.7.8.5
   CDP-1,2-dianteisopentadecanoylglycerol (12-methyl-tetradecanoyl, anteiso-C15) + Glycerol 3-phosphate => CMP + H+ + Phosphatidylglycerophosphate (12-methyl-tetradecanoyl, anteiso-C15)  (cytosol)
   Genes: g.209242.CDS.769

66. anteisoheptadecanoyl-glycerol-3-phosphate O-acyltransferase, EC 2.3.1.15
   fa12coa,Anteiso-C17:0 CoA Anteisoheptadecanoyl-CoA + Glycerol 3-phosphate => 1-anteisoheptadecanoyl-sn-glycerol 3-phosphate (14-methyl-hexadecanoyl, anteiso-C17) + CoA  (cytosol)
   Genes: g.209242.CDS.811 and g.209242.CDS.51

67. anteisoheptadecanoyl-1-acylglycerol-3-phosphate O-acyltransferase, EC 2.3.1.51
   1-anteisoheptadecanoyl-sn-glycerol 3-phosphate (14-methyl-hexadecanoyl, anteiso-C17) + fa12coa,Anteiso-C17:0 CoA Anteisoheptadecanoyl-CoA => CoA + 1,2-dianteisoheptadecanoyl-sn-glycerol 3-phosphate (14-methyl-hexadecanoyl, anteiso-C17)  (cytosol)
   Genes: g.209242.CDS.584

68. anteisoheptadecanoyl-phosphatidate cytidylyltransferase, EC 2.7.7.41
   CTP + H+ + 1,2-dianteisoheptadecanoyl-sn-glycerol 3-phosphate (14-methyl-hexadecanoyl, anteiso-C17) => CDP-1,2-dianteisoheptadecanoylglycerol (14-methyl-hexadecanoyl, anteiso-C17) + Diphosphate  (cytosol)
   Genes: g.209242.CDS.585

69. anteisoheptadecanoyl-CDPdiacylglycerolsn-glycerol-3-phosphate 3-phosphatidyltransferase, EC 2.7.8.5
   CDP-1,2-dianteisoheptadecanoylglycerol (14-methyl-hexadecanoyl, anteiso-C17) + Glycerol 3-phosphate => CMP + H+ + Phosphatidylglycerophosphate (14-methyl-hexadecanoyl, anteiso-C17)  (cytosol)
   Genes: g.209242.CDS.769

70. anteisoheptadecanoyl-Phosphatidylglycerophosphate phosphohydrolase, EC 3.1.3.27
   H2O + Phosphatidylglycerophosphate (14-methyl-hexadecanoyl, anteiso-C17) => Phosphatidylglycerol (14-methyl-hexadecanoyl, anteiso-C17) + phosphate  (cytosol)

71. anteisoheptadecanoyl-CDPdiacylglycerol-serine O-phosphatidyltransferase, EC 2.7.8.8
   CDP-1,2-dianteisoheptadecanoylglycerol (14-methyl-hexadecanoyl, anteiso-C17) + L-serine => CMP + H+ + Phosphatidylserine (14-methyl-hexadecanoyl, anteiso-C17)  (cytosol)

72. anteisoheptadecanoyl-phosphatidylserine decarboxylase, EC 4.1.1.65
   H+ + Phosphatidylserine (14-methyl-hexadecanoyl, anteiso-C17) => CO2 + Phosphatidylethanolamine (14-methyl-hexadecanoyl, anteiso-C17)  (cytosol)

73. anteisoheptadecanoyl-phosphatidic acid phosphatase, EC 3.1.3.4
   H2O + 1,2-dianteisoheptadecanoyl-sn-glycerol 3-phosphate (14-methyl-hexadecanoyl, anteiso-C17) => 1,2-Dianteisoheptadecanoyl-sn-glycerol + phosphate  (cytosol)

74. anteisoheptadecanoyl-UDP-glucosyltransferase (monoglucosyl)
   1,2-Dianteisoheptadecanoyl-sn-glycerol + UDPglucose <=> H+ + Monoglucosyl-1,2 dianteisoheptadecanoylglycerol + UDP  (cytosol)
   Genes: g.209242.CDS.1837

75. anteisoheptadecanoyl-UDP-glucosyltransferase (diglucosyl)
   Monoglucosyl-1,2 dianteisoheptadecanoylglycerol + UDPglucose <=> Diglucosyl-1,2 dianteisoheptadecanoylglycerol + H+ + UDP  (cytosol)
   Genes: g.209242.CDS.1837

76. anteisoheptadecanoyl-Diacylglycerol kinase, EC 2.7.1.107
   1,2-Dianteisoheptadecanoyl-sn-glycerol + ATP => ADP + H+ + 1,2-dianteisoheptadecanoyl-sn-glycerol 3-phosphate (14-methyl-hexadecanoyl, anteiso-C17)  (cytosol)
   Genes: g.209242.CDS.628

77. isotetradecanoyl-glycerol-3-phosphate O-acyltransferase, EC 2.3.1.15
   Glycerol 3-phosphate + H+ + fa1coa,Iso-C14:0 CoA Isotetradecanoyl-CoA => 1-isotetradecanoyl-sn-glycerol 3-phosphate (12-methyl-tridecanoyl, iso-C14) + CoA  (cytosol)
   Genes: g.209242.CDS.811 and g.209242.CDS.51

78. isotetradecanoyl-1-acylglycerol-3-phosphate O-acyltransferase, EC 2.3.1.51
   1-isotetradecanoyl-sn-glycerol 3-phosphate (12-methyl-tridecanoyl, iso-C14) + fa1coa,Iso-C14:0 CoA Isotetradecanoyl-CoA => CoA + H+ + 1,2-diisotetradecanoyl-sn-glycerol 3-phosphate (12-methyl-tridecanoyl, iso-C14)  (cytosol)
   Genes: g.209242.CDS.584

79. isotetradecanoyl-phosphatidate cytidylyltransferase, EC 2.7.7.41
   CTP + H+ + 1,2-diisotetradecanoyl-sn-glycerol 3-phosphate (12-methyl-tridecanoyl, iso-C14) => CDP-1,2-diisotetradecanoylglycerol (12-methyl-tridecanoyl, iso-C14) + Diphosphate  (cytosol)
   Genes: g.209242.CDS.585

80. isotetradecanoyl-CDPdiacylglycerolsn-glycerol-3-phosphate 3-phosphatidyltransferase, EC 2.7.8.5
   CDP-1,2-diisotetradecanoylglycerol (12-methyl-tridecanoyl, iso-C14) + Glycerol 3-phosphate => CMP + H+ + Phosphatidylglycerophosphate (12-methyltridecanoyl, iso-C14)  (cytosol)
   Genes: g.209242.CDS.769

81. isopentadecanoyl-glycerol-3-phosphate O-acyltransferase, EC 2.3.1.15
   Glycerol 3-phosphate + H+ + fa3coa,Iso-C15:0 CoA Isopentadecanoyl-CoA => 1-isopentadecanoyl-sn-glycerol 3-phosphate (13-methyl-tetradecanoyl, iso-C15) + CoA  (cytosol)
   Genes: g.209242.CDS.51 and g.209242.CDS.811